One subsystem of Path2Models BMID000000140703, a genome-scale metabolic model of Rhodopseudomonas palustris (strain HaA2): 22 reactions and 62 genes.
The model assigns no subsystems; reactions are grouped by the KEGG pathway of their KEGG reaction, so a group may be only a fragment of its pathway. Arrows are two-way because the pipeline did not curate directions.

- CoA + acetoacetyl-CoA(4-) ⇌ 2 acetyl-CoA(4-) in the intracellular. Acetyl-CoA:acetyl-CoA C-acetyltransferase (EC 2.3.1.16, 2.3.1.9), encoded by RPB_0509 or RPB_1682 or RPB_1748 or RPB_2101 or RPB_2350 or RPB_4151 or RPB_4605.
- H(+) + malonyl-CoA(5-) ⇌ CO(2) + acetyl-CoA(4-) in the intracellular. malonyl-CoA carboxy-lyase (acetyl-CoA-forming) (EC 4.1.1.9), encoded by RPB_0704.
- CoA + 3-oxopropanoate + NAD(+) ⇌ NADH(2-) + CO(2) + acetyl-CoA(4-) in the intracellular. 3-Oxopropanoate:NAD+ oxidoreductase (decarboxylating, CoA-acetylating) (EC 1.2.1.-, 1.2.1.18, 1.2.1.27), encoded by RPB_2117 or MetaCyc_GHF1_2141_MONOMER.
- CO(2) + acetyl-CoA(4-) + NADPH ⇌ CoA + 3-oxopropanoate + NADP(+) in the intracellular. 3-Oxopropanoate:NADP+ oxidoreductase (decarboxylating, CoA-acetylating) (EC 1.2.1.-, 1.2.1.18), encoded by RPB_2117.
- 3-oxopropanoate + L-alanine zwitterion ⇌ beta-alanine zwitterion + pyruvate in the intracellular. L-Alanine:3-oxopropanoate aminotransferase (EC 2.6.1.18), encoded by RPB_1184 or RPB_3137 or MetaCyc_GHF1_1202_MONOMER.
- 3-oxopropanoate + L-glutamate ⇌ beta-alanine zwitterion + 2-oxoglutarate in the intracellular. beta-alanine:2-oxoglutarate aminotransferase (EC 2.6.1.19, 2.6.1.55), encoded by RPB_3137 or RPB_1184 or MetaCyc_GHF1_3180_MONOMER.
- H(+) + malonyl-CoA(5-) + NADPH ⇌ CoA + 3-oxopropanoate + NADP(+) in the intracellular. 3-oxopropanoate:NADP+ oxidoreductase (CoA-malonylating) (EC 1.2.1.-, 1.2.1.18, 1.2.1.75), encoded by RPB_2117.
- H(+) + malonyl-CoA(5-) + ADP + phosphate ⇌ acetyl-CoA(4-) + ATP + bicarbonate in the intracellular. Acetyl-CoA:carbon-dioxide ligase (ADP-forming) (EC 6.4.1.2), encoded by RPB_0532 or RPB_0633 or RPB_3019 or RPB_3020.
- H(+) + (S)-methylmalonyl-CoA(5-) + ADP + phosphate ⇌ ATP + bicarbonate + propionyl-CoA(4-) in the intracellular. Propanoyl-CoA:carbon-dioxide ligase (ADP-forming) (EC 6.4.1.3), encoded by RPB_2342 or RPB_2367.
- CoA + NAD(+) + (S)-methylmalonate semialdehyde ⇌ NADH(2-) + CO(2) + propionyl-CoA(4-) in the intracellular. (S)-Methylmalonate semialdehyde:NAD+ oxidoreductase (CoA-propanoylating) (EC 1.2.1.27), encoded by RPB_2117.
- H(+) + NADH(2-) + (R)-methylmalonyl-CoA(5-) ⇌ CoA + NAD(+) + (S)-methylmalonate semialdehyde in the intracellular. 3-Oxopropanoate:NAD+ oxidoreductase (decarboxylating, CoA-acetylating) (EC 1.2.1.18), encoded by RPB_2117.
- H(+) + NADH(2-) + propanal ⇌ propan-1-ol + NAD(+) in the intracellular. Propane-1,3-diol:NAD+ 1-oxidoreductase (EC 1.1.1.1, 1.1.1.202), encoded by MetaCyc_GHF1_95_MONOMER or MetaCyc_GHF1_572_MONOMER or MetaCyc_GHF1_1123_MONOMER or MetaCyc_GHF1_1166_MONOMER or MetaCyc_GHF1_1891_MONOMER or MetaCyc_GHF1_2351_MONOMER or MetaCyc_GHF1_2876_MONOMER or MetaCyc_GHF1_3127_MONOMER or MetaCyc_GHF1_3230_MONOMER or MetaCyc_GHF1_3235_MONOMER or MetaCyc_GHF1_3250_MONOMER or MetaCyc_GHF1_3401_MONOMER or MetaCyc_GHF1_3462_MONOMER or MetaCyc_GHF1_3478_MONOMER or MetaCyc_GHF1_3851_MONOMER or MetaCyc_GHF1_4552_MONOMER.
- H(+) + AMP + propionyl-CoA(4-) ⇌ CoA + propanoyl-AMP(1-) in the intracellular. Propionyladenylate:CoA propionyltransferase (EC 6.2.1.1, 6.2.1.17), encoded by RPB_4326 or RPB_0319 or RPB_2123.
- H(+) + ATP + propionate ⇌ diphosphate(3-) + propanoyl-AMP(1-) in the intracellular. ATP:propanoate adenylyltransferase (EC 2.8.3.1, 6.2.1.1, 6.2.1.17), encoded by RPB_4326 or RPB_0319 or RPB_2123.
- Electron-transferring flavoprotein + propionyl-CoA(4-) ⇌ a reduced electron-transfer flavoprotein + acryloyl-CoA(4-) in the intracellular. Propanoyl-CoA:(acceptor) 2,3-oxidoreductase (EC 1.3.8.7, 1.3.99.3), encoded by RPB_0216 or RPB_0559 or RPB_0992 or RPB_1146 or RPB_1238 or RPB_3267 or RPB_4074 or RPB_4606 or RPB_4641.
- H2O + acryloyl-CoA(4-) ⇌ 3-hydroxypropanoyl-CoA(4-) in the intracellular. 3-Hydroxypropionyl-CoA hydro-lyase (EC 4.2.1.116, 4.2.1.17), encoded by RPB_0701 or RPB_1240 or RPB_2121 or RPB_3557 or RPB_4604.
- H(+) + CoA + 3-hydroxypropanoate ⇌ 3-hydroxypropanoyl-CoA(4-) + H2O in the intracellular. R03158 (EC 3.1.2.4), encoded by RPB_1057 or RPB_1681 or RPB_2625.
- ATP + propionate ⇌ propanoyl phosphate + ADP in the intracellular. ATP:propanoate phosphotransferase (EC 2.7.2.1, 2.7.2.15), encoded by RPB_1027.
- ADP + phosphate + succinyl-CoA(5-) ⇌ CoA + succinate(2-) + ATP in the intracellular. Succinate:CoA ligase (ADP-forming) (EC 6.2.1.4, 6.2.1.5), encoded by RPB_0279 or RPB_0280.
- H(+) + CoA + succinate(2-) + GTP ⇌ GDP(2-) + phosphate + succinyl-CoA(5-) in the intracellular. Succinate:CoA ligase (GDP-forming) (EC 6.2.1.4), encoded by RPB_0279 or RPB_0280.
- succinyl-CoA(5-) ⇌ (R)-methylmalonyl-CoA(5-) in the intracellular. (R)-Methylmalonyl-CoA CoA-carbonylmutase (EC 5.4.99.2), encoded by RPB_3536 or RPB_3538.
- (R)-methylmalonyl-CoA(5-) ⇌ (S)-methylmalonyl-CoA(5-) in the intracellular. Methylmalonyl-CoA epimerase (EC 5.1.99.1), encoded by RPB_2590.

Subsystem: Propanoate metabolism